A KEGG organism pathway
Organism: Mycobacterium avium subsp. paratuberculosis K-10 (Prokaryotes > Bacteria > Actinomycetota > Mycobacterium)
Genes are placed on KEGG's reference pathway by orthology. The organism may not use every step.

## Reactions
  1,3,4,6-Tetrachloro-1,4-cyclohexadiene => 2,4,5-Trichloro-2,5-cyclohexadiene-1-ol. 1,3,4,6-Tetrachloro-1,4-cyclohexadiene + H2O <=> 2,4,5-Trichloro-2,5-cyclohexadiene-1-ol + Hydrochloric acid (R05369, EC 3.8.1.5). Catalysed by haloalkane dehalogenase: MAP_0345c, MAP_2057.
  2,4,5-Trichloro-2,5-cyclohexadiene-1-ol => 2,5-Dichloro-2,5-cyclohexadiene-1,4-diol. 2,4,5-Trichloro-2,5-cyclohexadiene-1-ol + H2O <=> 2,5-Dichloro-2,5-cyclohexadiene-1,4-diol + Hydrochloric acid (R05370, EC 3.8.1.5). Catalysed by haloalkane dehalogenase: MAP_0345c, MAP_2057.
  2,5-Dichloro-carboxymethylenebut-2-en-4-olide => 2,5-Dichloro-4-oxohex-2-enedioate. 2,5-Dichloro-carboxymethylenebut-2-en-4-olide + H2O <=> 2,5-Dichloro-4-oxohex-2-enedioate (R06835, EC 3.1.1.45). Catalysed by carboxymethylenebutenolidase: MAP_1803, MAP_2870.
  Chloroacetic acid => Glycolate. Chloroacetic acid + H2O <=> Glycolate + Hydrochloric acid (R05287, EC 3.8.1.2). Catalysed by 2-haloacid dehalogenase: yfnB (MAP_1728c).
  cis-2-Chloro-4-carboxymethylenebut-2-en-1,4-olide => 2-Chloromaleylacetate. cis-2-Chloro-4-carboxymethylenebut-2-en-1,4-olide + H2O <=> 2-Chloromaleylacetate (R05511, EC 3.1.1.45). Catalysed by carboxymethylenebutenolidase: MAP_1803, MAP_2870.
  trans-4-Carboxymethylenebut-2-en-4-olide => 2-Maleylacetate. trans-4-Carboxymethylenebut-2-en-4-olide + H2O <=> 2-Maleylacetate (R06838, EC 3.1.1.45). Catalysed by carboxymethylenebutenolidase: MAP_1803, MAP_2870.
  2,4-Dichlorophenoxyacetate => 2,4-Dichlorophenol. 2,4-Dichlorophenoxyacetate + 2-Oxoglutarate + Oxygen <=> 2,4-Dichlorophenol + Glyoxylate + Succinate + CO2 (R05419, EC 1.14.11.-). Catalysed by 2,4-dichlorophenoxyacetate dioxygenase: MAP_0238c.
  4-Chlorophenoxyacetate => 4-Chlorophenol. 4-Chlorophenoxyacetate + 2-Oxoglutarate + Oxygen <=> 4-Chlorophenol + Glyoxylate + Succinate + CO2 (R05493, EC 1.14.11.-). Catalysed by 2,4-dichlorophenoxyacetate dioxygenase: MAP_0238c.
  cis-4-Carboxymethylenebut-2-en-4-olide => 2-Maleylacetate. cis-4-Carboxymethylenebut-2-en-4-olide + H2O <=> 2-Maleylacetate (R03893, EC 3.1.1.45). Catalysed by carboxymethylenebutenolidase: MAP_1803, MAP_2870.
  Protoanemonin => cis-Acetylacrylate. Protoanemonin + H2O <=> cis-Acetylacrylate (R05510, EC 3.1.1.45). Catalysed by carboxymethylenebutenolidase: MAP_1803, MAP_2870.
  beta-1,2,3,4,5,6-Hexachlorocyclohexane => beta-2,3,4,5,6-Pentachlorocyclohexanol. beta-1,2,3,4,5,6-Hexachlorocyclohexane + H2O <=> beta-2,3,4,5,6-Pentachlorocyclohexanol + Hydrochloric acid (R07669, EC 3.8.1.5). Catalysed by haloalkane dehalogenase: MAP_0345c, MAP_2057.
  beta-2,3,4,5,6-Pentachlorocyclohexanol => beta-2,3,5,6-Tetrachloro-1,4-cyclohexanediol. beta-2,3,4,5,6-Pentachlorocyclohexanol + H2O <=> beta-2,3,5,6-Tetrachloro-1,4-cyclohexanediol + Hydrochloric acid (R07670, EC 3.8.1.5). Catalysed by haloalkane dehalogenase: MAP_0345c, MAP_2057.
  2,3,5-Trichlorodienelactone => 2,3,5-Trichloromaleylacetate. 2,3,5-Trichlorodienelactone + H2O <=> 2,3,5-Trichloromaleylacetate (R09136, EC 3.1.1.45). Catalysed by carboxymethylenebutenolidase: MAP_1803, MAP_2870.

## Compounds on the reference map, across all species
CO2; Succinate; Catechol; Phenol; Glycolate; Hydroquinone; 2-Hydroxymuconate semialdehyde; Benzene; 4-Chlorophenol; 2-Maleylacetate; 4-Chlorocatechol; Pentachlorophenol; 2,4-Dichlorophenol; Benzene-1,2,4-triol; 3,5-Dichlorocatechol; Tetrachlorohydroquinone; 2-Chloro-cis,cis-muconate; 3-Chloro-cis,cis-muconate; 2,4-Dichlorophenoxyacetate; 2,4-Dichloro-cis,cis-muconate; cis-1,2-Dihydrobenzene-1,2-diol; cis-4-Carboxymethylenebut-2-en-4-olide; 2-Chloro-2,5-dihydro-5-oxofuran-2-acetate; cis-2-Chloro-4-carboxymethylenebut-2-en-1,4-olide; trans-2-Chloro-4-carboxymethylenebut-2-en-1,4-olide; 3-Chlorocatechol; 6-Chlorobenzene-1,2,4-triol; 2-Chloromaleylacetate; 1,2,4-Trichlorobenzene; gamma-Pentachlorocyclohexene; 1,3,4,6-Tetrachloro-1,4-cyclohexadiene; 2,4,5-Trichloro-2,5-cyclohexadiene-1-ol; 2,5-Dichloro-2,5-cyclohexadiene-1,4-diol; 2,5-Dichlorohydroquinone; Chlorohydroquinone; 2,5-Dichlorophenol; cis,cis-4-Hydroxymuconic semialdehyde; Chloroacetic acid; beta-1,2,3,4,5,6-Hexachlorocyclohexane; delta-3,4,5,6-Tetrachlorocyclohexene; Chlorobenzene; Lindane; 4-Chlorophenoxyacetate; 5-Chloro-2-hydroxymuconic semialdehyde; Protoanemonin; cis-Acetylacrylate; 1,4-Dichlorobenzene; 3,6-Dichloro-cis-1,2-dihydroxycyclohexa-3,5-diene; 3,6-Dichlorocatechol; 2,5-Dichloro-cis,cis-muconate; 2,6-Dichlorophenol; 2,6-Dichlorohydroquinone; 2,4,6-Trichlorophenol; 2,3,6-Trichlorohydroquinone; 2,4,5-Trichlorophenoxyacetic acid; 2,4,5-Trichlorophenol; 5-Chloro-1,2,4-trihydroxybenzene; 2-Hydroxy-1,4-benzoquinone; 5,6-Dichloro-1,3-cyclohexadiene; 3,4,6-Trichlorocatechol; 3,4,6-Trichloro-cis-1,2-dihydroxycyclohexa-3,5-diene; 2,3,5-Trichloro-cis,cis-muconate; 2,5-Dichloro-carboxymethylenebut-2-en-4-olide; 2,5-Dichloro-4-oxohex-2-enedioate; 2-Chloro-3-oxoadipate; 3-Chloro-cis-1,2-dihydroxycyclohexa-3,5-diene; trans-4-Carboxymethylenebut-2-en-4-olide; 2,4-Dichloroaniline; 4-Chloroaniline; beta-2,3,4,5,6-Pentachlorocyclohexanol; beta-2,3,5,6-Tetrachloro-1,4-cyclohexanediol; 3-Chloro-2-hydroxymuconic semialdehyde; 1,2,3,4-Tetrachlorobenzene; cis-Chlorobenzene dihydrodiol; Tetrachlorocatechol; Tetrachloro-cis,cis-muconate; 2,3,5-Trichlorodienelactone; 2,3,5-Trichloromaleylacetate; 2,4-Dichloro-3-oxoadipate; Chloranil; 2,6-Dichloro-p-benzoquinone; 2,5-Dichloro-p-benzoquinone; 5-Chloro-2-hydroxy-p-benzoquinone

This pathway is Chlorocyclohexane and chlorobenzene degradation - Mycobacterium avium subsp. paratuberculosis K-10.
KEGG pathway mpa00361
Class: Metabolism > Xenobiotics biodegradation and metabolism
